O-Antigen nucleotide sugar biosynthesis - Enterococcus faecalis 7L76
KEGG pathway ene00541
Organism: Enterococcus faecalis 7L76 (Prokaryotes > Bacteria > Bacilli > Enterococcus)
Genes are placed on KEGG's reference pathway by orthology. The organism may not use every step.
Class: Metabolism > Glycan biosynthesis and metabolism

dTDP-L-Rha biosynthesis, Glc-1P => dTDP-L-Rha (module M00793, partly present)
(1) D-Glucose 1-phosphate => dTDP-glucose. dTTP + D-Glucose 1-phosphate <=> Diphosphate + dTDP-glucose (R02328, EC 2.7.7.24). Catalysed by glucose-1-phosphate thymidylyltransferase: ENT_14790.
(2) dTDP-glucose => dTDP-4-oxo-6-deoxy-D-glucose. dTDP-glucose <=> dTDP-4-oxo-6-deoxy-D-glucose + H2O (R06513, EC 4.2.1.46). Catalysed by dTDP-glucose 4,6-dehydratase: ENT_14770.
(3) dTDP-4-oxo-6-deoxy-D-glucose => dTDP-4-dehydro-beta-L-rhamnose. Reaction R06514. No gene is listed for this step.
(4) dTDP-4-dehydro-beta-L-rhamnose => dTDP-L-rhamnose. dTDP-L-rhamnose + NADP+ <=> dTDP-4-dehydro-beta-L-rhamnose + NADPH + H+ (R02777, EC 1.1.1.133). Catalysed by dTDP-4-dehydrorhamnose reductase: ENT_14760.

Further reactions
* UDP-N-acetyl-alpha-D-glucosamine <=> UDP-N-acetyl-D-mannosamine (R00420, EC 5.1.3.14). Catalysed by UDP-N-acetylglucosamine 2-epimerase (non-hydrolysing): ENT_26850.
* D-Glucose 1-phosphate <=> UDP-glucose. UTP + D-Glucose 1-phosphate <=> Diphosphate + UDP-glucose (R00289, EC 2.7.7.9). Catalysed by UTP--glucose-1-phosphate uridylyltransferase: ENT_11550.

Other genes on the map
* ENT_14540: Nucleoside-diphosphate-sugar epimerases [K01784; EC 5.1.3.2]
* ENT_17670: mannose-6-phosphate isomerase, type 1 [K01809; EC 5.3.1.8]
